One subsystem of YT_bin_34_pep (JianfengLiu1/Biohydrogen_GEMs_iMeta), a genome-scale metabolic model of an organism or community that the file does not name: 16 reactions and 14 genes.
The model file names no subsystems; reactions are grouped by the subsystem or pathway that their identifiers have in BiGG, VMH, KEGG or MetaCyc, so a group may be only a fragment of its pathway.

reaction | equation | compartment | EC | gene rule | PMID
Dihydroxy-acid dehydratase (2,3-dihydroxy-3-methylbutanoate) | (R)-2,3-Dihydroxy-3-methylbutanoate → 3-Methyl-2-oxobutanoate + H2O | cytosol | 4.2.1.9 | YT_bin_34_GM000431 | -
2-isopropylmalate synthase | 3-Methyl-2-oxobutanoate + Acetyl-CoA + H2O → 3-Carboxy-3-hydroxy-4-methylpentanoate + CoA + H+ | cytosol | 2.3.3.13 | YT_bin_34_GM000890 or YT_bin_34_GM001572 | -
2-isopropylmalate hydratase | 2-Isopropylmaleate + H2O ⇌ 3-Carboxy-3-hydroxy-4-methylpentanoate | cytosol | 4.2.1.33 | (YT_bin_34_GM000724 and YT_bin_34_GM001419) or (YT_bin_34_GM001418 and YT_bin_34_GM001419) | -
Valine transaminase | 2-Oxoglutarate + L-Valine ⇌ 3-Methyl-2-oxobutanoate + L-Glutamate | cytosol | 2.6.1.42, 2.6.1.6 | YT_bin_34_GM002189 | -
Valine-pyruvate aminotransferase | 3-Methyl-2-oxobutanoate + L-Alanine ⇌ Pyruvate + L-Valine | cytosol | 2.6.1.66 | YT_bin_34_GM000436 | -
2-aceto-2-hydroxybutanoate synthase | 2-Oxobutanoate + H+ + Pyruvate → (S)-2-Aceto-2-hydroxybutanoate + CO2 | cytosol | 2.2.1.6 | YT_bin_34_GM000892 or YT_bin_34_GM001591 or (YT_bin_34_GM000891 and YT_bin_34_GM000892) or (YT_bin_34_GM000891 and YT_bin_34_GM001591) | -
Ketol-acid reductoisomerase (2-Acetolactate) | (S)-2-Aceto-2-hydroxybutanoate + H+ + NADPH ⇌ (R)-2,3-Dihydroxy-3-methylpentanoate + NADP+ | cytosol | 1.1.1.86 | YT_bin_34_GM000205 | -
Dihydroxy-acid dehydratase (2,3-dihydroxy-3-methylpentanoate) | (R)-2,3-Dihydroxy-3-methylpentanoate → (S)-3-Methyl-2-oxopentanoate + H2O | cytosol | 4.2.1.9 | YT_bin_34_GM000431 | -
Isoleucine transaminase | 2-Oxoglutarate + L-Isoleucine ⇌ (S)-3-Methyl-2-oxopentanoate + L-Glutamate | cytosol | 2.6.1.42 | YT_bin_34_GM002189 | -
Leucine transaminase | 2-Oxoglutarate + L-Leucine ⇌ 4-Methyl-2-oxopentanoate + L-Glutamate | cytosol | 2.6.1.42, 2.6.1.6, 2.6.1.67 | YT_bin_34_GM002189 | -
Acetolactate synthase | H+ + 2 Pyruvate → (S)-2-Acetolactate + CO2 | cytosol | 2.2.1.6 | YT_bin_34_GM000892 or YT_bin_34_GM001591 or (YT_bin_34_GM000891 and YT_bin_34_GM000892) or (YT_bin_34_GM000891 and YT_bin_34_GM001591) | -
Ketol-acid reductoisomerase (2,3-dihydroxy-3-methylbutanoate) | (R)-2,3-Dihydroxy-3-methylbutanoate + NADP+ ⇌ (S)-2-Acetolactate + H+ + NADPH | cytosol | 1.1.1.383, 1.1.1.86 | YT_bin_34_GM000205 | -
3-isopropylmalate dehydrogenase | 3-Carboxy-2-hydroxy-4-methylpentanoate + NAD+ → 3-Carboxy-4-methyl-2-oxopentanoate + H+ + NADH | cytosol | 1.1.1.85 | YT_bin_34_GM001420 | -
2-Oxo-4-methyl-3-carboxypentanoate decarboxylation | 3-Carboxy-4-methyl-2-oxopentanoate + H+ → 4-Methyl-2-oxopentanoate + CO2 | cytosol | 1.1.1.85 | none (spontaneous) | -
3-isopropylmalate dehydratase | 3-Carboxy-2-hydroxy-4-methylpentanoate ⇌ 2-Isopropylmaleate + H2O | cytosol | 4.2.1.33 | (YT_bin_34_GM000724 and YT_bin_34_GM001419) or (YT_bin_34_GM001418 and YT_bin_34_GM001419) | -
Isovaleryl CoA synthetase | 3-Methylbutanoic acid + ATP + CoA → AMP + Isovaleryl-CoA + Diphosphate | cytosol | - | YT_bin_34_GM001049 | -

Genes: YT_bin_34_GM000892, YT_bin_34_GM001591, YT_bin_34_GM000891, YT_bin_34_GM000431, YT_bin_34_GM002189, YT_bin_34_GM001420, YT_bin_34_GM000724, YT_bin_34_GM001419, YT_bin_34_GM001418, YT_bin_34_GM000890, YT_bin_34_GM001572, YT_bin_34_GM001049, YT_bin_34_GM000205, YT_bin_34_GM000436

Subsystem: Valine, leucine, and isoleucine metabolism